Organism: Saccharomyces cerevisiae S288C
Source: YMDB

Reactions of these enzymes among the pathway's metabolites:
1. PA(12:0/16:1(11Z)) + Hydrogen Ion + Cytidine triphosphate => Pyrophosphate + CDP-DG(12:0/16:1(11Z)); enzyme: Phosphatidate cytidylyltransferase (CDS1), Phosphatidate cytidylyltransferase, mitochondrial (TAM41)
2. CDP-DG(12:0/16:1(11Z)) + Glycerol 3-phosphate => PGP(16:0/16:0) + Hydrogen Ion + Cytidine monophosphate; enzyme: CDP-diacylglycerol--glycerol-3-phosphate 3-phosphatidyltransferase (PGS1)
3. PGP(16:0/16:0) + water => phosphate + PG(16:0/16:0); enzyme: Phosphatidylglycerophosphatase GEP4, mitochondrial (GEP4)
4. PG(16:0/16:0) + CDP-DG(16:1(11Z)/24:1(9Z)) => Cytidine monophosphate + Hydrogen Ion + CL(12:0/16:1(11Z)/16:1(11Z)/24:1(9Z)); enzyme: Cardiolipin synthase (CRD1)
5. CL(12:0/16:1(11Z)/16:1(11Z)/24:1(9Z)) => 1-MLCL(0:0/16:0/16:0/16:0); enzyme: Cld1p (N1P9W4)
6. 2-MLCL(16:0/16:0/16:0/0:0) => CL(12:0/16:1(11Z)/16:1(11Z)/24:1(9Z)); enzyme: Taz1p (N1NWI7)

Proteins:
Probable 1-acyl-sn-glycerol-3-phosphate acyltransferase (SLC1, YDL052C, P33333); Glycerol-3-phosphate O-acyltransferase 1 (GPT1, YBL011W, P32784); Glycerol-3-phosphate O-acyltransferase 2 (GPT2, YKR067W, P36148); Lysophospholipid acyltransferase (ALE1, YOR175C, Q08548); CDP-diacylglycerol--glycerol-3-phosphate 3-phosphatidyltransferase (PGS1, YCL004W, P25578); Phosphatidate cytidylyltransferase (CDS1, YBR029C, P38221); Cardiolipin synthase (CRD1, YDL142C, Q07560); Lipase 5 (TGL5, YOR081C, Q12043); Lipase 4 (TGL4, YKR089C, P36165); Phosphatidylglycerophosphatase GEP4, mitochondrial (GEP4, YHR100C, P38812); Taz1p (N1NWI7); Cld1p (N1P9W4); Mitochondrial distribution and morphology protein 35 (MDM35, YKL053C-A, O60200); Mitochondrial distribution and morphology protein 10 (MDM10, YAL010C, P18409); Maintenance of mitochondrial morphology protein 1 (MMM1, YLL006W, P41800); Mitochondrial distribution and morphology protein 34 (MDM34, YGL219C, P53083); Phosphatidate cytidylyltransferase, mitochondrial (TAM41, YGR046W, P53230); Protein UPS1, mitochondrial (UPS1, YLR193C, Q05776); Lysophosphatidic acid:oleoyl-CoA acyltransferase 1 (LOA1, YPR139C, Q06508); Mitochondrial distribution and morphology protein 12 (MDM12, YOL009C, Q92328)

Metabolites:
Coenzyme A; Glycerol 3-phosphate; Pyrophosphate; LPA(16:0/0:0); Cytidine triphosphate; Palmityl-CoA; Dihydroxyacetone phosphate; Cytidine monophosphate; NADPH; NADP; hexadec-2-enoyl-CoA; palmitoyl-CoA; hydron; water; phosphate; PA(16:0/16:1(9Z)); CL(12:0/16:1(11Z)/16:1(11Z)/24:1(9Z)); 1-MLCL(0:0/16:0/16:0/16:0); 2-MLCL(16:0/16:0/16:0/0:0); CDP-DG(12:0/16:1(11Z)); CDP-DG(16:1(11Z)/24:1(9Z)); PA(12:0/16:1(11Z)); PGP(16:0/16:0); PG(16:0/16:0); Glycerone phosphate

Pathway: Cardiolipin Biosynthesis CL(12:0/16:1(11Z)/16:1(11Z)/24:1(9Z)) (PW007301)